One subsystem of 195.2559 (emmamglass/ProbioticsAndWomensHealth), a genome-scale metabolic model of Campylobacter coli: 10 reactions and 11 genes.
The model file names no subsystems; reactions are grouped by the subsystem or pathway that their identifiers have in BiGG, VMH, KEGG or MetaCyc, so a group may be only a fragment of its pathway.
The model names genes by KEGG entries, such as ccc:G157_02545. These are probably homologs, not this organism's own genes.

- 1-Aminocyclopropane-1-carboxylate + H2O <-> NH3 + 2-Oxobutyrate in the cytosol. 1-Aminocyclopropane-1-Carboxylate Deaminase (EC 3.5.99.7, 4.1.99.4-), encoded by ccc:G157_02545.
- 2-Hydroxybutyrate + NAD <-> NADH + H+ + 2-Oxobutyrate in the cytosol. 2-Hydroxybutyrate:NAD+ oxidoreductase (EC 1.1.1.27), encoded by ccq:N149_1109.
- Propionate + ATP -> Propionyladenylate + PPi in the cytosol. ATP:propanoate adenyltransferase (EC 6.2.1.1, 6.2.1.17), encoded by ccq:N149_1481 or ccc:G157_07350.
- CoA + Propionyladenylate <-> AMP + H+ + Propionyl-CoA in the cytosol. Propionyladenylate:Coa Propionyltransferase (EC 6.2.1.1, 6.2.1.17), encoded by ccq:N149_1481 or ccc:G157_07350.
- Phosphate + Propionyl-CoA <-> CoA + Propionyl phosphate in the cytosol. PTAALT-RXN (EC 2.3.1.-, 2.3.1.222, 2.3.1.8), encoded by ccc:G157_05395.
- ATP + Propionate <-> Propionyl phosphate + ADP in the cytosol. ATP:propanoate phosphotransferase (EC 2.7.2.1, 2.7.2.15), encoded by ccc:G157_05390.
- H2O + Oxaloacetate + Propionyl-CoA -> CoA + H+ + 2-Methylcitrate in the cytosol. Propanoyl-Coa:Oxaloacetate C-Propanoyltransferase (EC 2.3.3.5, 4.1.3.31), encoded by ccc:G157_07340.
- 2-Methylcitrate <-> H2O + cis-2-Methylaconitate in the cytosol. 2-Hydroxybutane-1,2,3-tricarboxylate hydro-lyase (EC 4.2.1.79), encoded by ccq:N149_0271 or ccz:CCALI_01700.
- cis-2-Methylaconitate + H2O <-> Methylisocitrate in the cytosol. 2-Methylisocitrate Dehydratase (EC 4.2.1.99), encoded by ccq:N149_0775.
- Methylisocitrate <-> Pyruvate + Succinate in the cytosol. (2S,3R)-3-Hydroxybutane-1,2,3-tricarboxylate pyruvate-lyase (EC 4.1.3.30), encoded by ccol:BN865_01480c.

Genes: ccq:N149_0775, ccol:BN865_01480c, ccc:G157_02545, ccq:N149_1481, ccc:G157_07350, ccq:N149_1109, ccq:N149_0271, ccz:CCALI_01700, ccc:G157_05390, ccc:G157_05395, ccc:G157_07340

Subsystem: Propanoate metabolism